One subsystem of Path2Models BMID000000142579, a genome-scale metabolic model of Taylorella asinigenitalis 14/45: 22 reactions and 11 genes.
The model assigns no subsystems; reactions are grouped by the KEGG pathway of their KEGG reaction, so a group may be only a fragment of its pathway. Arrows are two-way because the pipeline did not curate directions.

1. 5,10-Methylenetetrahydrofolate:dUMP C-methyltransferase, EC 2.1.1.45
   (6R)-5,10-methylenetetrahydrofolate + dUMP <-> dTMP + dihydrofolate(2-)  (intracellular)
   Genes: KUM_1286

2. 5,6,7,8-tetrahydrofolate:NAD+ oxidoreductase, EC 1.5.1.3
   H(+) + NADH(2-) + dihydrofolate(2-) <-> (6S)-5,6,7,8-tetrahydrofolate + NAD(+)  (intracellular)
   Genes: KUM_1285

3. dihydrofolate:NAD+ oxidoreductase, EC 1.5.1.3
   H(+) + NADH(2-) + folate <-> dihydrofolate(2-) + NAD(+)  (intracellular)
   Genes: KUM_1285

4. 5,6,7,8-tetrahydrofolate:NADP+ oxidoreductase, EC 1.5.1.3
   H(+) + dihydrofolate(2-) + NADPH <-> NADP(+) + (6S)-5,6,7,8-tetrahydrofolate  (intracellular)
   Genes: KUM_1285

5. dihydrofolate:NADP+ oxidoreductase, EC 1.5.1.3
   H(+) + NADPH + folate <-> dihydrofolate(2-) + NADP(+)  (intracellular)
   Genes: KUM_1285

6. 5,10-methylenetetrahydrofolate:NADP+ oxidoreductase, EC 1.5.1.5
   (6R)-5,10-methylenetetrahydrofolate + NADP(+) <-> (6R)-5,10-methenyltetrahydrofolate + NADPH  (intracellular)
   Genes: KUM_0120

7. R04326, EC 2.1.2.2
   H2O + N(1)-(5-phospho-D-ribosyl)glycinamide(1-) + (6R)-5,10-methenyltetrahydrofolate <-> 2 H(+) + N(2)-formyl-N(1)-(5-phospho-D-ribosyl)glycinamide(2-) + (6S)-5,6,7,8-tetrahydrofolate  (intracellular)
   Genes: KUM_0268

8. 10-Formyltetrahydrofolate:5'-phosphoribosylglycinamide formyltransferase, EC 2.1.2.2
   H(+) + N(2)-formyl-N(1)-(5-phospho-D-ribosyl)glycinamide(2-) + (6S)-5,6,7,8-tetrahydrofolate <-> 10-formyltetrahydrofolate(2-) + N(1)-(5-phospho-D-ribosyl)glycinamide(1-)  (intracellular)
   Genes: KUM_0268 or KUM_0643

9. 10-Formyltetrahydrofolate:5'-phosphoribosyl-5-amino-4-imidazolecarboxamide formyltransferase, EC 2.1.2.3
   10-formyltetrahydrofolate(2-) + 5-amino-1-(5-phospho-D-ribosyl)imidazole-4-carboxamide(2-) <-> 5-formamido-1-(5-phospho-D-ribosyl)imidazole-4-carboxamide(2-) + (6S)-5,6,7,8-tetrahydrofolate  (intracellular)
   Genes: KUM_0643 or KUM_0268

10. 5,10-Methylenetetrahydrofolate:glycine hydroxymethyltransferase, EC 2.1.2.1
   (6R)-5,10-methylenetetrahydrofolate + H2O + glycine <-> L-serine + (6S)-5,6,7,8-tetrahydrofolate  (intracellular)
   Genes: KUM_1022 or KUM_1289

11. S-aminomethyldihydrolipoylprotein:(6S)-tetrahydrofolate aminomethyltransferase (ammonia-forming), EC 2.1.2.10
   NH4(+) + dihydrolipoylprotein + (6R)-5,10-methylenetetrahydrofolate <-> (6S)-5,6,7,8-tetrahydrofolate + S(8)-aminomethyldihydrolipoylprotein  (intracellular)
   Genes: KUM_1289 or KUM_1022

12. 10-Formyltetrahydrofolate amidohydrolase, EC 3.5.1.10
   H2O + 10-formyltetrahydrofolate(2-) <-> H(+) + formate + (6S)-5,6,7,8-tetrahydrofolate  (intracellular)
   Genes: KUM_1306

13. Formate:tetrahydrofolate ligase (ADP-forming), EC 3.5.4.9, 6.3.4.3
   ATP + formate + (6S)-5,6,7,8-tetrahydrofolate <-> 10-formyltetrahydrofolate(2-) + ADP + phosphate  (intracellular)
   Genes: KUM_0268 or KUM_0643

14. 5,10-Methenyltetrahydrofolate 5-hydrolase (decyclizing), EC 3.5.4.9, 6.3.4.3
   H2O + (6R)-5,10-methenyltetrahydrofolate <-> H(+) + 10-formyltetrahydrofolate(2-)  (intracellular)
   Genes: KUM_0120

15. 10-Formyltetrahydrofolate:L-methionyl-tRNA N-formyltransferase, EC 2.1.2.9
   (6S)-5,6,7,8-tetrahydrofolate + N-formylmethionyl-tRNA(fMet) <-> 10-formyltetrahydrofolate(2-) + Met-tRNA(Met)  (intracellular)
   Genes: KUM_1270

16. 5,6,7,8-tetrahydrofolate:NAD+ oxidoreductase, EC 1.5.1.3
   2 H(+) + 2 NADH(2-) + folate <-> (6S)-5,6,7,8-tetrahydrofolate + 2 NAD(+)  (intracellular)
   Genes: KUM_1285

17. 5,10-methylenetetrahydrofolate:NAD+ oxidoreductase, EC 1.5.1.15, 1.5.1.5
   (6R)-5,10-methylenetetrahydrofolate + NAD(+) <-> NADH(2-) + (6R)-5,10-methenyltetrahydrofolate  (intracellular)
   Genes: KUM_0120

18. S-Aminomethyldihydrolipoylprotein:(6S)-tetrahydrofolate aminomethyltransferase (ammonia-forming), EC 2.1.2.10
   H2O + (6R)-5,10-methenyltetrahydrofolate <-> H(+) + 5-Formyltetrahydrofolate  (intracellular)
   Genes: KUM_1289

19. 5,6,7,8-tetrahydrofolate:NADP+ oxidoreductase, EC 1.5.1.3
   2 H(+) + 2 NADPH + folate <-> 2 NADP(+) + (6S)-5,6,7,8-tetrahydrofolate  (intracellular)
   Genes: KUM_1285

20. 5-Formiminotetrahydrofolate:L-glutamate N-formiminotransferase, EC 2.1.2.5, 4.3.1.4
   L-glutamate + 5-formimidoyltetrahydrofolate(2-) <-> N-formimidoyl-L-glutamate(1-) + (6S)-5,6,7,8-tetrahydrofolate  (intracellular)
   Genes: KUM_0176

21. 5-Methyltetrahydrofolate:L-homocysteine S-methyltransferase, EC 2.1.1.13, 2.1.1.14
   L-methionine zwitterion + (6S)-5,6,7,8-tetrahydrofolate <-> homocysteine zwitterion + 5-methyltetrahydrofolate(2-)  (intracellular)
   Genes: KUM_1290

22. 5,10-Methylenetetrahydrofolate:D-alanine 2-hydroxymethyltransferase, EC 2.1.2.7
   D-alanine zwitterion + (6R)-5,10-methylenetetrahydrofolate + H2O <-> 2-methylserine zwitterion + (6S)-5,6,7,8-tetrahydrofolate  (intracellular)
   Genes: KUM_1022 or KUM_1289

Subsystem: One carbon pool by folate